CLasFL17_M13 (cristalzucsd/Liberibacter): Extracellular exchange
Organism: an organism or community that the file does not name
88 reactions.

Boundary reactions, unknownCompartment1, leaves the system: Citrate; CO2; Choline sulfate; 2-Dehydro-3-deoxy-D-gluconate; 2-Dehydro-D-gluconate; 3,4-Dihydroxybenzoate; 3,4-Dihydroxy-trans-cinnamate; 3-Oxoadipate; 4-Aminobutanoate; 4-Hydroxybenzoate; Trans 4 Hydroxycinnamate; Acetate; Cis-Aconitate; 2-Oxoglutarate; Benzoate; Catechol; Choline; Coniferol; L-Carnitine; Decanoate (n-C10:0); Dodecanoate (n-C12:0); Ethanesulfonate; Ferulate; D-Fructose; Fumarate; Gallic acid; D-Gluconate; D-Glyceraldehyde; Glycerol; Glycolate; Bicarbonate; Hexadecanoate (n-C16:0); Hexanoate (n-C6:0); Isocitrate; Isethionic acid; D-Lactate; L-Lactate; M-Xylene; L-Malate; Methanesulfonate; Nickel; Nitrite; Octanoate (n-C8:0); P-methyltoluene; Phenylacetic acid; Pentanesulfonate; Putrescine; Quinate; D-Ribose; Spermidine; Succinate; Taurine; Toluene; Thiosulfate; Tetradecanoate (n-C14:0); Vanillin; Vanillate.
Boundary reactions, unknownCompartment1, both ways: L-Alanine; L-Arginine; L-Aspartate; Co2+; L-Cysteine; Fe2+; D-Glucose; L-Glutamate; Glycine; Glycine betaine; Hydrogen; H2O; H+; L-Histidine; L-Isoleucine; L-Leucine; L-Lysine; L-Methionine; Sodium; Nicotinate; Ammonium; O2; Ornithine; L-Phenylalanine; Phosphate; L-Proline; L-Serine; Sulfate; L-Threonine; L-Tyrosine; L-Valine.